Fatty acid activation in Roseomonas cervicalis ATCC 49957
Subsystem of EMBL GEMs Roseomonas cervicalis ATCC 49957, a genome-scale metabolic model of Roseomonas cervicalis ATCC 49957. It holds 3 reactions and 2 genes.
The model file names no subsystems; reactions are grouped by the subsystem or pathway that their identifiers have in BiGG, VMH, KEGG or MetaCyc, so a group may be only a fragment of its pathway.

reaction | equation | compartment | EC | gene rule | PMID
FACOAL160: Fatty acid  CoA ligase  hexadecanoate | ATP + CoA + Hexadecanoate (n-C16:0) -> AMP + Palmitoyl-CoA (n-C16:0CoA) + Diphosphate | cytosol | 6.2.1.3 | WP_007004231.1 or WP_007004996.1 | -
FACOAL161: Fatty acid  CoA ligase  hexadecenoate | ATP + CoA + Hexadecenoate (n-C16:1) -> AMP + Hexadecenoyl-CoA (n-C16:1CoA) + Diphosphate | cytosol | - | WP_007004996.1 | -
FACOAL181: Fatty acid  CoA ligase  octadecenoate | ATP + CoA + Octadecenoate (n-C18:1) -> AMP + Octadecenoyl-CoA (n-C18:1CoA) + Diphosphate | cytosol | - | WP_007004996.1 | -